Cysteine Metabolism in an organism or community that the file does not name
Subsystem of NL_bin_18_pep (JianfengLiu1/Biohydrogen_GEMs_iMeta), a genome-scale metabolic model of an organism or community that the file does not name. It holds 4 reactions and 8 genes.
The model file names no subsystems; reactions are grouped by the subsystem or pathway that their identifiers have in BiGG, VMH, KEGG or MetaCyc, so a group may be only a fragment of its pathway.

1. Alanyl aminopeptidase (cys-gly) (AMPTASECG), EC 3.4.11.1, 3.4.11.2, 3.4.11.23, 3.4.13.-, 3.4.13.18
   Cys Gly + H2O → L-Cysteine + Glycine  (cytosol)
   Genes: NL_bin_18_GM000077 or NL_bin_18_GM001126 or (NL_bin_18_GM000569 and NL_bin_18_GM000938 and NL_bin_18_GM001126)
   Rhea 28783, 28784; KEGG R00899; MetaNetX MNXR95828

2. Cysteine Desulfhydrase (CYSDS), EC 4.4.1.1, 4.4.1.28, 4.4.1.8
   L-Cysteine + H2O → Hydrogen sulfide + Ammonium + Pyruvate  (cytosol)
   Genes: NL_bin_18_GM000699
   Rhea 24931, 24932; KEGG R00782; MetaNetX MNXR96994

3. Cysteine synthase (CYSS), EC 2.5.1.47, 2.5.1.65
   O-Acetyl-L-serine + Hydrogen sulfide → Acetate + L-Cysteine + H+  (cytosol)
   Genes: NL_bin_18_GM000514 or NL_bin_18_GM001437
   Rhea 14829, 14830; KEGG R00897; MetaNetX MNXR97007

4. Serine O-acetyltransferase (SERAT), EC 2.3.1.30
   Acetyl-CoA + L-Serine ⇌ O-Acetyl-L-serine + Coenzyme A  (cytosol)
   Genes: NL_bin_18_GM001250
   Rhea 24560, 24561; KEGG R00586; MetaNetX MNXR104275

Genes: NL_bin_18_GM000077, NL_bin_18_GM001126, NL_bin_18_GM000569, NL_bin_18_GM000938, NL_bin_18_GM000699, NL_bin_18_GM000514, NL_bin_18_GM001437, NL_bin_18_GM001250